One subsystem of 3B05 (sirno/niche_expansion_data), a genome-scale metabolic model of an organism or community that the file does not name: 176 reactions and 129 genes (part 2 of 2).
The model file names no subsystems; reactions are grouped by the subsystem or pathway that their identifiers have in BiGG, VMH, KEGG or MetaCyc, so a group may be only a fragment of its pathway.

98. Phosphatidate transport via ABC system (n-C16:1, periplasm)
   ATP [cytosol] + H2O [cytosol] + 1,2-dihexadec-9-enoyl-sn-glycerol 3-phosphate [cytosol] → ADP [cytosol] + H+ [cytosol] + Phosphate [cytosol] + 1,2-dihexadec-9-enoyl-sn-glycerol 3-phosphate [periplasm]
   Genes: SEED_fig_75687_3_peg_1180 or SEED_fig_75687_3_peg_3168

99. Phosphatidate transport via ABC system (n-C18:0, periplasm)
   ATP [cytosol] + H2O [cytosol] + 1,2-dioctadecanoyl-sn-glycerol 3-phosphate [cytosol] → ADP [cytosol] + H+ [cytosol] + Phosphate [cytosol] + 1,2-dioctadecanoyl-sn-glycerol 3-phosphate [periplasm]
   Genes: SEED_fig_75687_3_peg_1180 or SEED_fig_75687_3_peg_3168

100. Phosphatidate transport via ABC system (n-C18:1, periplasm)
   ATP [cytosol] + H2O [cytosol] + 1,2-dioctadec-11-enoyl-sn-glycerol 3-phosphate [cytosol] → ADP [cytosol] + H+ [cytosol] + Phosphate [cytosol] + 1,2-dioctadec-11-enoyl-sn-glycerol 3-phosphate [periplasm]
   Genes: SEED_fig_75687_3_peg_1180 or SEED_fig_75687_3_peg_3168

101. Phosphatidylethanolamine transport via ABC system (n-C12:0, periplasm)
   ATP [cytosol] + H2O [cytosol] + Phosphatidylethanolamine (didodecanoyl, n-C12:0) [cytosol] → ADP [cytosol] + H+ [cytosol] + Phosphate [cytosol] + Phosphatidylethanolamine (didodecanoyl, n-C12:0) [periplasm]
   Genes: SEED_fig_75687_3_peg_1180 or SEED_fig_75687_3_peg_3016 or SEED_fig_75687_3_peg_3168

102. Phosphatidylethanolamine transport via ABC system (n-C14:0, periplasm)
   ATP [cytosol] + H2O [cytosol] + Phosphatidylethanolamine (ditetradecanoyl, n-C14:0) [cytosol] → ADP [cytosol] + H+ [cytosol] + Phosphate [cytosol] + Phosphatidylethanolamine (ditetradecanoyl, n-C14:0) [periplasm]
   Genes: SEED_fig_75687_3_peg_1180 or SEED_fig_75687_3_peg_3168

103. Phosphatidylethanolamine transport via ABC system (n-C14:1, periplasm)
   ATP [cytosol] + H2O [cytosol] + Phosphatidylethanolamine (ditetradec-7-enoyl, n-C14:1) [cytosol] → ADP [cytosol] + H+ [cytosol] + Phosphate [cytosol] + Phosphatidylethanolamine (ditetradec-7-enoyl, n-C14:1) [periplasm]
   Genes: SEED_fig_75687_3_peg_1180 or SEED_fig_75687_3_peg_3168

104. Phosphatidylethanolamine transport via ABC system (n-C16:0, periplasm)
   ATP [cytosol] + H2O [cytosol] + Phosphatidylethanolamine (dihexadecanoyl, n-C16:0) [cytosol] → ADP [cytosol] + H+ [cytosol] + Phosphate [cytosol] + Phosphatidylethanolamine (dihexadecanoyl, n-C16:0) [periplasm]
   Genes: SEED_fig_75687_3_peg_1180 or SEED_fig_75687_3_peg_3016 or SEED_fig_75687_3_peg_3168

105. Phosphatidylethanolamine transport via ABC system (n-C16:1, periplasm)
   ATP [cytosol] + H2O [cytosol] + Phosphatidylethanolamine (dihexadec-9enoyl, n-C16:1) [cytosol] → ADP [cytosol] + H+ [cytosol] + Phosphate [cytosol] + Phosphatidylethanolamine (dihexadec-9enoyl, n-C16:1) [periplasm]
   Genes: SEED_fig_75687_3_peg_1180 or SEED_fig_75687_3_peg_3016 or SEED_fig_75687_3_peg_3168

106. Phosphatidylethanolamine transport via ABC system (n-C18:0, periplasm)
   ATP [cytosol] + H2O [cytosol] + Phosphatidylethanolamine (dioctadecanoyl, n-C18:0) [cytosol] → ADP [cytosol] + H+ [cytosol] + Phosphate [cytosol] + Phosphatidylethanolamine (dioctadecanoyl, n-C18:0) [periplasm]
   Genes: SEED_fig_75687_3_peg_1180 or SEED_fig_75687_3_peg_3016 or SEED_fig_75687_3_peg_3168

107. Phosphatidylethanolamine transport via ABC system (n-C18:1, periplasm)
   ATP [cytosol] + H2O [cytosol] + Phosphatidylethanolamine (dioctadec-11-enoyl, n-C18:1) [cytosol] → ADP [cytosol] + H+ [cytosol] + Phosphate [cytosol] + Phosphatidylethanolamine (dioctadec-11-enoyl, n-C18:1) [periplasm]
   Genes: SEED_fig_75687_3_peg_1180 or SEED_fig_75687_3_peg_3016 or SEED_fig_75687_3_peg_3168

108. Phosphatidylglycerol transport via ABC system (n-C12:0, periplasm)
   ATP [cytosol] + H2O [cytosol] + Phosphatidylglycerol (didodecanoyl, n-C12:0) [cytosol] → ADP [cytosol] + H+ [cytosol] + Phosphate [cytosol] + Phosphatidylglycerol (didodecanoyl, n-C12:0) [periplasm]
   Genes: SEED_fig_75687_3_peg_1180 or SEED_fig_75687_3_peg_3168

109. Phosphatidylglycerol transport via ABC system (n-C14:0, periplasm)
   ATP [cytosol] + H2O [cytosol] + Phosphatidylglycerol (ditetradecanoyl, n-C14:0) [cytosol] → ADP [cytosol] + H+ [cytosol] + Phosphate [cytosol] + Phosphatidylglycerol (ditetradecanoyl, n-C14:0) [periplasm]
   Genes: SEED_fig_75687_3_peg_1180 or SEED_fig_75687_3_peg_3168

110. Phosphatidylglycerol transport via ABC system (n-C14:1, periplasm)
   ATP [cytosol] + H2O [cytosol] + Phosphatidylglycerol (ditetradec-7-enoyl, n-C14:1) [cytosol] → ADP [cytosol] + H+ [cytosol] + Phosphate [cytosol] + Phosphatidylglycerol (ditetradec-7-enoyl, n-C14:1) [periplasm]
   Genes: SEED_fig_75687_3_peg_1180 or SEED_fig_75687_3_peg_3168

111. Phosphatidylglycerol transport via ABC system (n-C16:0, periplasm)
   ATP [cytosol] + H2O [cytosol] + Phosphatidylglycerol (dihexadecanoyl, n-C16:0) [cytosol] → ADP [cytosol] + H+ [cytosol] + Phosphate [cytosol] + Phosphatidylglycerol (dihexadecanoyl, n-C16:0) [periplasm]
   Genes: SEED_fig_75687_3_peg_1180 or SEED_fig_75687_3_peg_3168

112. Phosphatidylglycerol transport via ABC system (n-C16:1, periplasm)
   ATP [cytosol] + H2O [cytosol] + Phosphatidylglycerol (dihexadec-9-enoyl, n-C16:1) [cytosol] → ADP [cytosol] + H+ [cytosol] + Phosphate [cytosol] + Phosphatidylglycerol (dihexadec-9-enoyl, n-C16:1) [periplasm]
   Genes: SEED_fig_75687_3_peg_1180 or SEED_fig_75687_3_peg_3168

113. Phosphatidylglycerol transport via ABC system (n-C18:0, periplasm)
   ATP [cytosol] + H2O [cytosol] + Phosphatidylglycerol (dioctadecanoyl, n-C18:0) [cytosol] → ADP [cytosol] + H+ [cytosol] + Phosphate [cytosol] + Phosphatidylglycerol (dioctadecanoyl, n-C18:0) [periplasm]
   Genes: SEED_fig_75687_3_peg_1180 or SEED_fig_75687_3_peg_3168

114. Phosphatidylglycerol transport via ABC system (n-C18:1, periplasm)
   ATP [cytosol] + H2O [cytosol] + Phosphatidylglycerol (dioctadec-11-enoyl, n-C18:1) [cytosol] → ADP [cytosol] + H+ [cytosol] + Phosphate [cytosol] + Phosphatidylglycerol (dioctadec-11-enoyl, n-C18:1) [periplasm]
   Genes: SEED_fig_75687_3_peg_1180 or SEED_fig_75687_3_peg_3168

115. Phosphatidylglycerophosphate transport via ABC system (n-C12:0, periplasm)
   ATP [cytosol] + H2O [cytosol] + Phosphatidylglycerophosphate (didodecanoyl, n-C12:0) [cytosol] → ADP [cytosol] + H+ [cytosol] + Phosphate [cytosol] + Phosphatidylglycerophosphate (didodecanoyl, n-C12:0) [periplasm]
   Genes: SEED_fig_75687_3_peg_1180 or SEED_fig_75687_3_peg_3016 or SEED_fig_75687_3_peg_3168

116. Phosphatidylglycerophosphate transport via ABC system (n-C14:0, periplasm)
   ATP [cytosol] + H2O [cytosol] + Phosphatidylglycerophosphate (ditetradecanoyl, n-C14:0) [cytosol] → ADP [cytosol] + H+ [cytosol] + Phosphate [cytosol] + Phosphatidylglycerophosphate (ditetradecanoyl, n-C14:0) [periplasm]
   Genes: SEED_fig_75687_3_peg_1180 or SEED_fig_75687_3_peg_3168

117. Phosphatidylglycerophosphate transport via ABC system (n-C14:1, periplasm)
   ATP [cytosol] + H2O [cytosol] + Phosphatidylglycerophosphate (ditetradec-7-enoyl, n-C14:1) [cytosol] → ADP [cytosol] + H+ [cytosol] + Phosphate [cytosol] + Phosphatidylglycerophosphate (ditetradec-7-enoyl, n-C14:1) [periplasm]
   Genes: SEED_fig_75687_3_peg_1180 or SEED_fig_75687_3_peg_3168

118. Phosphatidylglycerophosphate transport via ABC system (n-C16:0, periplasm)
   ATP [cytosol] + H2O [cytosol] + Phosphatidylglycerophosphate (dihexadecanoyl, n-C16:0) [cytosol] → ADP [cytosol] + H+ [cytosol] + Phosphate [cytosol] + Phosphatidylglycerophosphate (dihexadecanoyl, n-C16:0) [periplasm]
   Genes: SEED_fig_75687_3_peg_1180 or SEED_fig_75687_3_peg_3016 or SEED_fig_75687_3_peg_3168

119. Phosphatidylglycerophosphate transport via ABC system (n-C16:1, periplasm)
   ATP [cytosol] + H2O [cytosol] + Phosphatidylglycerophosphate (dihexadec-9-enoyl, n-C16:1) [cytosol] → ADP [cytosol] + H+ [cytosol] + Phosphate [cytosol] + Phosphatidylglycerophosphate (dihexadec-9-enoyl, n-C16:1) [periplasm]
   Genes: SEED_fig_75687_3_peg_1180 or SEED_fig_75687_3_peg_3016 or SEED_fig_75687_3_peg_3168

120. Phosphatidylglycerophosphate transport via ABC system (n-C18:0, periplasm)
   ATP [cytosol] + H2O [cytosol] + Phosphatidylglycerophosphate (dioctadecanoyl, n-C18:0) [cytosol] → ADP [cytosol] + H+ [cytosol] + Phosphate [cytosol] + Phosphatidylglycerophosphate (dioctadecanoyl, n-C18:0) [periplasm]
   Genes: SEED_fig_75687_3_peg_1180 or SEED_fig_75687_3_peg_3016 or SEED_fig_75687_3_peg_3168

121. Phosphatidylglycerophosphate transport via ABC system (n-C18:1, periplasm)
   ATP [cytosol] + H2O [cytosol] + Phosphatidylglycerophosphate (dioctadec-11-enoyl, n-C18:1) [cytosol] → ADP [cytosol] + H+ [cytosol] + Phosphate [cytosol] + Phosphatidylglycerophosphate (dioctadec-11-enoyl, n-C18:1) [periplasm]
   Genes: SEED_fig_75687_3_peg_1180 or SEED_fig_75687_3_peg_3016 or SEED_fig_75687_3_peg_3168

122. Protoheme transport via ABC system (periplasm), EC 3.6.3.41
   ATP [cytosol] + H2O [cytosol] + Protoheme [cytosol] → ADP [cytosol] + H+ [cytosol] + Phosphate [cytosol] + Protoheme [periplasm]
   Genes: SEED_fig_75687_3_peg_2686 or (SEED_fig_75687_3_peg_2684 and SEED_fig_75687_3_peg_2688) or (SEED_fig_75687_3_peg_2686 and SEED_fig_75687_3_peg_2688) or (SEED_fig_75687_3_peg_1605 and SEED_fig_75687_3_peg_1606 and SEED_fig_75687_3_peg_1607) or (SEED_fig_75687_3_peg_2684 and SEED_fig_75687_3_peg_2686 and SEED_fig_75687_3_peg_2688) or (SEED_fig_75687_3_peg_2686 and SEED_fig_75687_3_peg_2687 and SEED_fig_75687_3_peg_2688)

123. H+/Propionate symporter (periplasm)
   H+ [periplasm] + Propionate (n-C3:0) [periplasm] → H+ [cytosol] + Propionate (n-C3:0) [cytosol]
   Genes: SEED_fig_75687_3_peg_2720

124. Na+/Propionate symporter (periplasm)
   Sodium [periplasm] + Propionate (n-C3:0) [periplasm] → Sodium [cytosol] + Propionate (n-C3:0) [cytosol]
   Genes: SEED_fig_75687_3_peg_2720 or SEED_fig_75687_3_peg_2937

125. 3-phenylpropionate transport via proton symport, reversible (periplasm)
   H+ [periplasm] + Phenylpropanoate [periplasm] ⇌ H+ [cytosol] + Phenylpropanoate [cytosol]
   Genes: SEED_fig_75687_3_peg_1147

126. L-proline transport via ABC system (periplasm)
   ATP [cytosol] + H2O [cytosol] + L-Proline [periplasm] → ADP [cytosol] + H+ [cytosol] + Phosphate [cytosol] + L-Proline [cytosol]
   Genes: SEED_fig_75687_3_peg_2112 or SEED_fig_75687_3_peg_2317 or SEED_fig_75687_3_peg_2904 or (SEED_fig_75687_3_peg_2316 and SEED_fig_75687_3_peg_2317) or (SEED_fig_75687_3_peg_186 and SEED_fig_75687_3_peg_75 and SEED_fig_75687_3_peg_76) or (SEED_fig_75687_3_peg_3294 and SEED_fig_75687_3_peg_3295 and SEED_fig_75687_3_peg_3296 and SEED_fig_75687_3_peg_3297)

127. L-Prolinylglycine (Pro-Gly) transport via ABC system (periplasm)
   ATP [cytosol] + H2O [cytosol] + L-Prolinylglycine [periplasm] → ADP [cytosol] + H+ [cytosol] + Phosphate [cytosol] + L-Prolinylglycine [cytosol]
   Genes: (SEED_fig_75687_3_peg_2080 and SEED_fig_75687_3_peg_2081) or (SEED_fig_75687_3_peg_2080 and SEED_fig_75687_3_peg_2081 and SEED_fig_75687_3_peg_2083) or (SEED_fig_75687_3_peg_2080 and SEED_fig_75687_3_peg_2081 and SEED_fig_75687_3_peg_2082 and SEED_fig_75687_3_peg_2083)

128. Na+/Proline-L symporter (periplasm)
   Sodium [periplasm] + L-Proline [periplasm] → Sodium [cytosol] + L-Proline [cytosol]
   Genes: SEED_fig_75687_3_peg_2937

129. Putrescine transport via ABC system (periplasm), EC 3.6.3.31
   ATP [cytosol] + H2O [cytosol] + Putrescine [periplasm] → ADP [cytosol] + H+ [cytosol] + Phosphate [cytosol] + Putrescine [cytosol]
   Genes: SEED_fig_75687_3_peg_3373 or SEED_fig_75687_3_peg_3416 or (SEED_fig_75687_3_peg_3373 and SEED_fig_75687_3_peg_3376) or (SEED_fig_75687_3_peg_2572 and SEED_fig_75687_3_peg_2574 and SEED_fig_75687_3_peg_60) or (SEED_fig_75687_3_peg_2770 and SEED_fig_75687_3_peg_2772 and SEED_fig_75687_3_peg_2851) or (SEED_fig_75687_3_peg_2770 and SEED_fig_75687_3_peg_2772 and SEED_fig_75687_3_peg_2776 and SEED_fig_75687_3_peg_2851) or (SEED_fig_75687_3_peg_2771 and SEED_fig_75687_3_peg_2772 and SEED_fig_75687_3_peg_2773 and SEED_fig_75687_3_peg_2850) or (SEED_fig_75687_3_peg_2771 and SEED_fig_75687_3_peg_2773 and SEED_fig_75687_3_peg_2850 and SEED_fig_75687_3_peg_2852) or (SEED_fig_75687_3_peg_2772 and SEED_fig_75687_3_peg_2773 and SEED_fig_75687_3_peg_2850 and SEED_fig_75687_3_peg_2851) or (SEED_fig_75687_3_peg_2773 and SEED_fig_75687_3_peg_2850 and SEED_fig_75687_3_peg_2851 and SEED_fig_75687_3_peg_2852)

130. P XYLtpp
   P-methyltoluene [periplasm] ⇌ P-methyltoluene [cytosol]

131. Pyruvate transport via sodium symport
   Sodium [periplasm] + Pyruvate [periplasm] → Sodium [cytosol] + Pyruvate [cytosol]
   Genes: SEED_fig_75687_3_peg_2720

132. D-ribose transport via ABC system (periplasm), EC 3.6.3.17
   ATP [cytosol] + H2O [cytosol] + D-Ribose [periplasm] → ADP [cytosol] + H+ [cytosol] + Phosphate [cytosol] + D-Ribose [cytosol]
   Genes: SEED_fig_75687_3_peg_1469 or SEED_fig_75687_3_peg_1523 or SEED_fig_75687_3_peg_542 or SEED_fig_75687_3_peg_650 or SEED_fig_75687_3_peg_993 or (SEED_fig_75687_3_peg_1097 and SEED_fig_75687_3_peg_1522) or (SEED_fig_75687_3_peg_1469 and SEED_fig_75687_3_peg_1470) or (SEED_fig_75687_3_peg_1474 and SEED_fig_75687_3_peg_542) or (SEED_fig_75687_3_peg_1474 and SEED_fig_75687_3_peg_648) or (SEED_fig_75687_3_peg_1523 and SEED_fig_75687_3_peg_542) or (SEED_fig_75687_3_peg_1523 and SEED_fig_75687_3_peg_648) or (SEED_fig_75687_3_peg_1523 and SEED_fig_75687_3_peg_993) or (SEED_fig_75687_3_peg_541 and SEED_fig_75687_3_peg_542) or (SEED_fig_75687_3_peg_649 and SEED_fig_75687_3_peg_993) or (SEED_fig_75687_3_peg_650 and SEED_fig_75687_3_peg_993) or (SEED_fig_75687_3_peg_1468 and SEED_fig_75687_3_peg_1469 and SEED_fig_75687_3_peg_1470)

133. Salmochelin S4 transport via ABC system periplasm
   ATP [cytosol] + H2O [cytosol] + Salmochelin-S4 [cytosol] → ADP [cytosol] + H+ [cytosol] + Phosphate [cytosol] + Salmochelin-S4 [periplasm]

134. Salicin transport via PEPPyr  periplasm
   Phosphoenolpyruvate [cytosol] + Salicin [periplasm] → Pyruvate [cytosol] + Salicin 6-phosphate [cytosol]
   Genes: SEED_fig_75687_3_peg_2006

135. Sulfite transport via ABC system (periplasm)
   ATP [cytosol] + H2O [cytosol] + Sulfite [periplasm] → ADP [cytosol] + H+ [cytosol] + Phosphate [cytosol] + Sulfite [cytosol]
   Genes: SEED_fig_75687_3_peg_60

136. Sucrose transport via PEP:Pyr  (periplasm)
   Phosphoenolpyruvate [cytosol] + Sucrose [periplasm] → Pyruvate [cytosol] + Sucrose 6-phosphate [cytosol]
   Genes: SEED_fig_75687_3_peg_414

137. Taurine transport via ABC system (periplasm), EC 3.6.3.36
   ATP [cytosol] + H2O [cytosol] + Taurine [periplasm] → ADP [cytosol] + H+ [cytosol] + Phosphate [cytosol] + Taurine [cytosol]
   Genes: SEED_fig_75687_3_peg_150 or SEED_fig_75687_3_peg_584 or (SEED_fig_75687_3_peg_151 and SEED_fig_75687_3_peg_152) or (SEED_fig_75687_3_peg_583 and SEED_fig_75687_3_peg_584) or (SEED_fig_75687_3_peg_583 and SEED_fig_75687_3_peg_584 and SEED_fig_75687_3_peg_585)

138. Thiamine transport via ABC system (periplasm)
   ATP [cytosol] + H2O [cytosol] + Thiamin [periplasm] → ADP [cytosol] + H+ [cytosol] + Phosphate [cytosol] + Thiamin [cytosol]
   Genes: SEED_fig_75687_3_peg_366 and SEED_fig_75687_3_peg_367 and SEED_fig_75687_3_peg_368

139. L-threonine transport via ABC system (periplasm)
   ATP [cytosol] + H2O [cytosol] + L-Threonine [periplasm] → ADP [cytosol] + H+ [cytosol] + Phosphate [cytosol] + L-Threonine [cytosol]
   Genes: (SEED_fig_75687_3_peg_1640 and SEED_fig_75687_3_peg_1641 and SEED_fig_75687_3_peg_1643) or (SEED_fig_75687_3_peg_1640 and SEED_fig_75687_3_peg_1641 and SEED_fig_75687_3_peg_1644) or (SEED_fig_75687_3_peg_1640 and SEED_fig_75687_3_peg_1641 and SEED_fig_75687_3_peg_1642 and SEED_fig_75687_3_peg_1643) or (SEED_fig_75687_3_peg_1640 and SEED_fig_75687_3_peg_1641 and SEED_fig_75687_3_peg_1643 and SEED_fig_75687_3_peg_1644) or (SEED_fig_75687_3_peg_1640 and SEED_fig_75687_3_peg_1641 and SEED_fig_75687_3_peg_1642 and SEED_fig_75687_3_peg_1643 and SEED_fig_75687_3_peg_1644)

140. L-threonine reversible transport via proton symport (periplasm)
   H+ [periplasm] + L-Threonine [periplasm] ⇌ H+ [cytosol] + L-Threonine [cytosol]

141. Toluene transport via diffusion
   Toluene [periplasm] ⇌ Toluene [cytosol]

142. Trehalose transport via PEP:Pyr PTS (periplasm), EC 2.7.1.69
   Phosphoenolpyruvate [cytosol] + Trehalose [periplasm] → Pyruvate [cytosol] + Alpha,alpha'-Trehalose 6-phosphate [cytosol]
   Genes: SEED_fig_75687_3_peg_414

143. Uracil transport in via proton symport (periplasm)
   H+ [periplasm] + Uracil [periplasm] → H+ [cytosol] + Uracil [cytosol]
   Genes: SEED_fig_75687_3_peg_2267

144. Urea transport via facilitate diffusion (periplasm)
   Urea [periplasm] ⇌ Urea [cytosol]

145. L-valine transport via ABC system (periplasm)
   ATP [cytosol] + H2O [cytosol] + L-Valine [periplasm] → ADP [cytosol] + H+ [cytosol] + Phosphate [cytosol] + L-Valine [cytosol]
   Genes: SEED_fig_75687_3_peg_635 or (SEED_fig_75687_3_peg_1640 and SEED_fig_75687_3_peg_1641 and SEED_fig_75687_3_peg_1643) or (SEED_fig_75687_3_peg_1640 and SEED_fig_75687_3_peg_1641 and SEED_fig_75687_3_peg_1644) or (SEED_fig_75687_3_peg_1891 and SEED_fig_75687_3_peg_634 and SEED_fig_75687_3_peg_637) or (SEED_fig_75687_3_peg_1640 and SEED_fig_75687_3_peg_1641 and SEED_fig_75687_3_peg_1642 and SEED_fig_75687_3_peg_1643) or (SEED_fig_75687_3_peg_1640 and SEED_fig_75687_3_peg_1641 and SEED_fig_75687_3_peg_1643 and SEED_fig_75687_3_peg_1644) or (SEED_fig_75687_3_peg_3294 and SEED_fig_75687_3_peg_3295 and SEED_fig_75687_3_peg_3296 and SEED_fig_75687_3_peg_3297) or (SEED_fig_75687_3_peg_1640 and SEED_fig_75687_3_peg_1641 and SEED_fig_75687_3_peg_1642 and SEED_fig_75687_3_peg_1643 and SEED_fig_75687_3_peg_1644)

146. L-valine reversible transport via proton symport (periplasm)
   H+ [periplasm] + L-Valine [periplasm] ⇌ H+ [cytosol] + L-Valine [cytosol]
   Genes: SEED_fig_75687_3_peg_1690

147. Vanillateproton symport transport
   H+ [periplasm] + Vanillate [periplasm] ⇌ H+ [cytosol] + Vanillate [cytosol]
   Genes: SEED_fig_75687_3_peg_2965

148. Vanillinproton symport transport
   H+ [periplasm] + Vanillin [periplasm] ⇌ H+ [cytosol] + Vanillin [cytosol]
   Genes: SEED_fig_75687_3_peg_2965

149. D-xylose transport via ABC system (periplasm)
   ATP [cytosol] + H2O [cytosol] + D-Xylose [periplasm] → ADP [cytosol] + H+ [cytosol] + Phosphate [cytosol] + D-Xylose [cytosol]
   Genes: SEED_fig_75687_3_peg_993

150. L-arabinose transport via ABC system (periplasm), EC 3.6.3.17
   ATP [cytosol] + H2O [cytosol] + L-Arabinose [periplasm] → ADP [cytosol] + L-Arabinose [cytosol] + H+ [cytosol] + Phosphate [cytosol]
   Genes: SEED_fig_75687_3_peg_542

151. L-arabinose transport via proton antiport (periplasm)
   L-Arabinose [cytosol] + H+ [periplasm] → H+ [cytosol] + L-Arabinose [periplasm]
   Genes: SEED_fig_75687_3_peg_2175

152. L-arginine transport via ABC system (periplasm), EC 3.6.3.21
   ATP [cytosol] + H2O [cytosol] + L-Arginine [periplasm] → ADP [cytosol] + L-Arginine [cytosol] + H+ [cytosol] + Phosphate [cytosol]
   Genes: SEED_fig_75687_3_peg_2186 or SEED_fig_75687_3_peg_3328 or SEED_fig_75687_3_peg_3400 or (SEED_fig_75687_3_peg_2186 and SEED_fig_75687_3_peg_3328) or (SEED_fig_75687_3_peg_271 and SEED_fig_75687_3_peg_273) or (SEED_fig_75687_3_peg_3399 and SEED_fig_75687_3_peg_3400) or (SEED_fig_75687_3_peg_3294 and SEED_fig_75687_3_peg_3295 and SEED_fig_75687_3_peg_3296 and SEED_fig_75687_3_peg_3297)

153. L-arginine transport out via proton antiport (cytoplasm to periplasm)
   L-Arginine [cytosol] + H+ [periplasm] → H+ [cytosol] + L-Arginine [periplasm]
   Genes: SEED_fig_75687_3_peg_2293

154. Cadmium (Cd+2) transport out via proton antiport (periplasm)
   Cadmium [cytosol] + H+ [periplasm] + Potassium [periplasm] → H+ [cytosol] + Potassium [cytosol] + Cadmium [periplasm]
   Genes: SEED_fig_75687_3_peg_2013 or (SEED_fig_75687_3_peg_1439 and SEED_fig_75687_3_peg_2013)

155. Ammonium transport out via K+ antiport (periplasm)
   Potassium [cytosol] + Ammonium [periplasm] → Ammonium [cytosol] + Potassium [periplasm]
   Genes: SEED_fig_75687_3_peg_3186

156. Cobalt transport out via proton antiporter (periplasm)
   Co2+ [cytosol] + H+ [periplasm] + Potassium [periplasm] → H+ [cytosol] + Potassium [cytosol] + Co2+ [periplasm]
   Genes: SEED_fig_75687_3_peg_2013 or (SEED_fig_75687_3_peg_1439 and SEED_fig_75687_3_peg_2013)

157. Iron(II) transport out via antiport (periplasm)
   Fe2+ [cytosol] + H+ [periplasm] + Potassium [periplasm] → H+ [cytosol] + Potassium [cytosol] + Fe2+ [periplasm]
   Genes: SEED_fig_75687_3_peg_2013 or (SEED_fig_75687_3_peg_1439 and SEED_fig_75687_3_peg_2013)

158. Nickel transport out via antiport (periplasm)
   Nickel [cytosol] + H+ [periplasm] + Potassium [periplasm] → H+ [cytosol] + Potassium [cytosol] + Nickel [periplasm]
   Genes: SEED_fig_75687_3_peg_2013 or (SEED_fig_75687_3_peg_1439 and SEED_fig_75687_3_peg_2013)

159. Zinc transport out via antiport (periplasm)
   Zinc [cytosol] + H+ [periplasm] + Potassium [periplasm] → H+ [cytosol] + Potassium [cytosol] + Zinc [periplasm]
   Genes: SEED_fig_75687_3_peg_2013 or (SEED_fig_75687_3_peg_1439 and SEED_fig_75687_3_peg_2013)

160. Chromate transport via ABC system (periplasm)
   ATP [cytosol] + H2O [cytosol] + Chromate [periplasm] → ADP [cytosol] + H+ [cytosol] + Phosphate [cytosol] + Chromate [cytosol]
   Genes: SEED_fig_75687_3_peg_60

161. Chromate transport out via proton antiport (cytoplasm to periplasm)
   H+ [periplasm] + Chromate [cytosol] → H+ [cytosol] + Chromate [periplasm]
   Genes: SEED_fig_75687_3_peg_1902

162. L-cysteine export via ABC system (cytoplasm to periplasm), EC 3.6.3.21
   ATP [cytosol] + L-Cysteine [cytosol] + H2O [cytosol] → ADP [cytosol] + H+ [cytosol] + Phosphate [cytosol] + L-Cysteine [periplasm]
   Genes: (SEED_fig_75687_3_peg_2041 and SEED_fig_75687_3_peg_798) or (SEED_fig_75687_3_peg_797 and SEED_fig_75687_3_peg_798)

163. L-cysteine uptake via ABC system (periplasm), EC 3.6.3.21
   ATP [cytosol] + H2O [cytosol] + L-Cysteine [periplasm] → ADP [cytosol] + L-Cysteine [cytosol] + H+ [cytosol] + Phosphate [cytosol]
   Genes: SEED_fig_75687_3_peg_3397 and SEED_fig_75687_3_peg_3399

164. L-cysteine export via facilitated transport
   L-Cysteine [cytosol] → L-Cysteine [periplasm]
   Genes: SEED_fig_75687_3_peg_2204 or SEED_fig_75687_3_peg_379

165. D-arabinose transport via ABC system (periplasm)
   ATP [cytosol] + H2O [cytosol] + D Arabinose [periplasm] → ADP [cytosol] + H+ [cytosol] + Phosphate [cytosol] + D Arabinose [cytosol]
   Genes: SEED_fig_75687_3_peg_2553 or SEED_fig_75687_3_peg_542

166. D-arabinose transport via proton antiport (periplasm)
   H+ [periplasm] + D Arabinose [cytosol] → H+ [cytosol] + D Arabinose [periplasm]
   Genes: SEED_fig_75687_3_peg_1101 or SEED_fig_75687_3_peg_2175

167. Glutathione export via ABC system (cytoplasm to periplasm)
   ATP [cytosol] + Reduced glutathione [cytosol] + H2O [cytosol] → ADP [cytosol] + H+ [cytosol] + Phosphate [cytosol] + Reduced glutathione [periplasm]
   Genes: (SEED_fig_75687_3_peg_2041 and SEED_fig_75687_3_peg_798) or (SEED_fig_75687_3_peg_797 and SEED_fig_75687_3_peg_798)

168. Reduced glutathione via ABC system (periplasm)
   ATP [cytosol] + H2O [cytosol] + Reduced glutathione [periplasm] → ADP [cytosol] + Reduced glutathione [cytosol] + H+ [cytosol] + Phosphate [cytosol]
   Genes: (SEED_fig_75687_3_peg_1467 and SEED_fig_75687_3_peg_2083) or (SEED_fig_75687_3_peg_1467 and SEED_fig_75687_3_peg_2083 and SEED_fig_75687_3_peg_2084)

169. Indole transport via proton symport, irreversible (periplasm)
   H+ [cytosol] + Indole [cytosol] → H+ [periplasm] + Indole [periplasm]
   Genes: SEED_fig_75687_3_peg_68 or (SEED_fig_75687_3_peg_3284 and SEED_fig_75687_3_peg_68) or (SEED_fig_75687_3_peg_68 and SEED_fig_75687_3_peg_69) or (SEED_fig_75687_3_peg_3284 and SEED_fig_75687_3_peg_68 and SEED_fig_75687_3_peg_69)

170. Indole transport via proton symport, reversible (periplasm)
   H+ [periplasm] + Indole [periplasm] ⇌ H+ [cytosol] + Indole [cytosol]

171. L-lysine transport via ABC system (periplasm), EC 3.6.3.21
   ATP [cytosol] + H2O [cytosol] + L-Lysine [periplasm] → ADP [cytosol] + H+ [cytosol] + L-Lysine [cytosol] + Phosphate [cytosol]
   Genes: SEED_fig_75687_3_peg_3328 or SEED_fig_75687_3_peg_3400 or (SEED_fig_75687_3_peg_271 and SEED_fig_75687_3_peg_273) or (SEED_fig_75687_3_peg_3399 and SEED_fig_75687_3_peg_3400) or (SEED_fig_75687_3_peg_271 and SEED_fig_75687_3_peg_272 and SEED_fig_75687_3_peg_273 and SEED_fig_75687_3_peg_274)

172. L-lysine transport out via proton antiport (cytoplasm to periplasm)
   L-Lysine [cytosol] + H+ [periplasm] → H+ [cytosol] + L-Lysine [periplasm]
   Genes: SEED_fig_75687_3_peg_2293

173. Melibiose transport in via symport (periplasm)
   H+ [periplasm] + Melibiose [periplasm] → H+ [cytosol] + Melibiose [cytosol]

174. Melibiose transport in via antiport (periplasm)
   Melibiose [cytosol] + H+ [periplasm] → H+ [cytosol] + Melibiose [periplasm]
   Genes: SEED_fig_75687_3_peg_2175

175. Spermidine transport via ABC system (periplasm), EC 3.6.3.31
   ATP [cytosol] + H2O [cytosol] + Spermidine [periplasm] → ADP [cytosol] + H+ [cytosol] + Phosphate [cytosol] + Spermidine [cytosol]
   Genes: SEED_fig_75687_3_peg_3373 or SEED_fig_75687_3_peg_3416 or (SEED_fig_75687_3_peg_3373 and SEED_fig_75687_3_peg_3376) or (SEED_fig_75687_3_peg_2572 and SEED_fig_75687_3_peg_2574 and SEED_fig_75687_3_peg_60)

176. Spermidine transport out via proton antiport (periplasm)
   Spermidine [cytosol] + H+ [periplasm] → H+ [cytosol] + Spermidine [periplasm]
   Genes: SEED_fig_75687_3_peg_885

Subsystem: Transport, Inner Membrane